Transport, golgi in Yarrowia lipolytica
Subsystem of Genome-scale model of Yarrowia lipolytica W29 (Wheeldon-Lab/iyali26_gem), a genome-scale metabolic model of Yarrowia lipolytica. It holds 4 reactions and 3 genes.

1. GDP-mannose antiport
   GDP-alpha-D-mannose [cytoplasm] + GMP [Golgi apparatus] => GMP [cytoplasm] + GDP-alpha-D-mannose [Golgi apparatus]
   Genes: YALI1_F28833g

2. 1D-myo-inositol 1-phosphate transport
   1D-myo-inositol 1-phosphate [cytoplasm] <=> 1D-myo-inositol 1-phosphate [Golgi apparatus]

3. phosphatidylcholine transport
   phosphatidylcholine [Golgi apparatus] <=> phosphatidylcholine [cytoplasm]
   Genes: YALI1_E05004g

4. UDP-D-galactose transport
   UDP-D-galactose [cytoplasm] => UDP-D-galactose [Golgi apparatus]
   Genes: YALI1_E27113g

Genes: YALI1_F28833g, YALI1_E05004g, YALI1_E27113g